Brevundimonas-naejangsanensis (paromita98/RECONSTRUCTION-OF-GENOME-SCALE-METABOLIC-MODEL): pyridine nucleotide cycling (plants)
Organism: Brevundimonas naejangsanensis
29 reactions and 1 gene.

1. NAD+ phosphohydrolase (rxn00076_c0), EC 3.6.1.9, 3.6.1.19
   H2O + NAD -> 2 H+ + AMP + Nicotinamide ribonucleotide  (cytosol)
   KEGG R00103; MetaNetX MNXR101861

2. ATP:nicotinamide-nucleotide adenylyltransferase (rxn00105_c0), EC 2.7.7.18
   ATP + Nicotinamide ribonucleotide <-> PPi + NAD  (cytosol)
   KEGG R00137; MetaNetX MNXR95841

3. Nicotinamide ribonucleotide phosphohydrolase (rxn01670_c0), EC 3.1.3.5
   H2O + Nicotinamide ribonucleotide -> Phosphate + N-Ribosylnicotinamide  (cytosol)
   KEGG R02323; MetaNetX MNXR101970

4. NADP+ glycohydrolase (rxn00089_c0), EC 3.2.2.14, 3.2.2.6
   H2O + NADP -> Nicotinamide + ADPribose 2'-phosphate  (cytosol)

5. Nicotinamide amidohydrolase (rxn00938_c0), EC 3.5.1.19
   H2O + Nicotinamide -> NH3 + Niacin  (cytosol)
   KEGG R01268; MetaNetX MNXR101977

6. Nicotinate D-ribonucleotide:diphosphate phosphoribosyltransferase (rxn01265_c0), EC 6.3.4.21, 2.4.2.11
   PRPP + Niacin -> PPi + Nicotinate ribonucleotide  (cytosol)
   Genes: NZ_CP032707_1_521081_519774

7. ATP:nicotinamide-nucleotide adenylyltransferase (rxn02155_c0), EC 2.7.7.18
   ATP + Nicotinate ribonucleotide <-> PPi + Deamido-NAD  (cytosol)
   KEGG R03005; MetaNetX MNXR101978

8. deamido-NAD+:ammonia ligase (AMP-forming) (rxn00138_c0), EC 6.3.5.1
   NH3 + ATP + Deamido-NAD -> PPi + 2 H+ + AMP + NAD  (cytosol)
   KEGG R00189; MetaNetX MNXR101897

9. Deamido-NAD+:L-glutamine amido-ligase (AMP-forming) (rxn00190_c0), EC 6.3.5.1
   H2O + ATP + Deamido-NAD + L-Glutamine -> PPi + 2 H+ + AMP + NAD + L-Glutamate  (cytosol)
   KEGG R00257; MetaNetX MNXR97678

10. Deamino-NAD+ nucleotidohydrolase (rxn02154_c0), EC 3.6.1.9, 3.6.1.19
   H2O + Deamido-NAD -> 2 H+ + AMP + Nicotinate ribonucleotide  (cytosol)
   KEGG R03004; MetaNetX MNXR97624

11. Nicotinate D-ribonucleotide phosphohydrolase (rxn02400_c0), EC 3.1.3.5
   H2O + Nicotinate ribonucleotide -> Phosphate + Nicotinate D-ribonucleoside  (cytosol)
   KEGG R03346; MetaNetX MNXR102027

12. ATP:beta-D-ribosylnicotinate 5-phosphotransferase (rxn02401_c0), EC 2.7.1.173
   ATP + Nicotinate D-ribonucleoside -> H+ + ADP + Nicotinate ribonucleotide  (cytosol)
   KEGG R03347; MetaNetX MNXR101960

13. nicotinic acid mononucleotide pyrophosphorylase (rxn08981_c0), EC 6.3.4.21, 2.4.2.11
   H2O + ATP + PRPP + Niacin -> PPi + Phosphate + H+ + ADP + Nicotinate ribonucleotide  (cytosol)
   Genes: NZ_CP032707_1_521081_519774
   KEGG R01724; MetaNetX MNXR101909

14. Adenosine 5'-monophosphate phosphohydrolase (rxn00132_c0), EC 3.1.3.5
   H2O + AMP -> Phosphate + Adenosine  (cytosol)
   KEGG R00183; MetaNetX MNXR102037

15. Cytidine-5'-monophosphate phosphohydrolase (rxn00363_c0), EC 3.1.3.5
   H2O + CMP -> Phosphate + Cytidine  (cytosol)
   KEGG R00511; MetaNetX MNXR102034

16. Uridine 5'-monophosphate phosphohydrolase (rxn00708_c0), EC 3.1.3.5
   H2O + UMP -> Phosphate + Uridine  (cytosol)
   KEGG R00963; MetaNetX MNXR102032

17. Uridine ribohydrolase (rxn00797_c0), EC 3.2.2.3
   H2O + Uridine <-> Uracil + D-Ribose  (cytosol)
   KEGG R01080; MetaNetX MNXR105161

18. Uridine ribohydrolase (rxn15118_c0), EC 3.2.2.3
   H2O + Uridine <-> Uracil + beta-D-Ribofuranose  (cytosol)

19. Inosine 5'-monophosphate phosphohydrolase (rxn00831_c0), EC 3.1.3.5
   H2O + IMP -> Phosphate + Inosine  (cytosol)
   KEGG R01126; MetaNetX MNXR102030

20. Guanosine 5'-monophosphate phosphohydrolase (rxn00913_c0), EC 3.1.3.5
   H2O + GMP -> Phosphate + Guanosine  (cytosol)
   KEGG R01227; MetaNetX MNXR100381

21. Thymidylate 5'-phosphohydrolase (rxn01145_c0), EC 3.1.3.5
   H2O + dTMP -> Phosphate + Thymidine  (cytosol)
   KEGG R01569; MetaNetX MNXR102035

22. 2'-Deoxycytidine 5'-monophosphate phosphohydrolase (rxn01218_c0), EC 3.1.3.5
   H2O + dCMP -> Phosphate + Deoxycytidine  (cytosol)
   KEGG R01664; MetaNetX MNXR102033

23. 2'-Deoxyguanosine 5'-monophosphate phosphohydrolase (rxn01445_c0), EC 3.1.3.5
   H2O + dGMP -> Phosphate + Deoxyguanosine  (cytosol)
   KEGG R01968; MetaNetX MNXR102038

24. 2'-Deoxyadenosine 5'-monophosphate phosphohydrolase (rxn01507_c0), EC 3.1.3.5
   H2O + dAMP -> Phosphate + Deoxyadenosine  (cytosol)
   KEGG R02088; MetaNetX MNXR102036

25. 2'-Deoxyuridine 5'-monophosphate phosphohydrolase (rxn01521_c0), EC 3.1.3.5
   H2O + dUMP -> Phosphate + Deoxyuridine  (cytosol)
   KEGG R02102; MetaNetX MNXR102028

26. Xanthosine 5'-phosphate phosphohydrolase (rxn01961_c0), EC 3.1.3.5
   H2O + XMP -> Phosphate + Xanthosine  (cytosol)
   KEGG R02719; MetaNetX MNXR102029

27. 5'-ribonucleotide phosphohydrolase (rxn05050_c0), EC 3.1.3.5
   H2O + 5'-Ribonucleotide -> Phosphate + H+ + Ribonucleoside  (cytosol)
   KEGG R07297; MetaNetX MNXR110972

28. 5'-nucleotidase (dIMP) (rxn09010_c0), EC 3.1.3.5
   H2O + dIMP -> Phosphate + Deoxyinosine  (cytosol)

29. NAD+ glycohydrolase (rxn14307_c0), EC 3.2.2.14, 3.2.2.6
   H2O + NAD -> H+ + Nicotinamide + ADPribose  (cytosol)
   KEGG R00102; MetaNetX MNXR101888